One subsystem of The Consensus Genome-Scale Metabolic Model of Yeast (hongzhonglu/digital_cell_course), a genome-scale metabolic model of Saccharomyces cerevisiae S288C: 20 reactions and 12 genes.

1. adenosylmethionine decarboxylase, EC 4.1.1.50
   H+ + S-adenosyl-L-methionine => carbon dioxide + S-adenosylmethioninamine  (cytoplasm)
   Genes: SPE2 [YOL052C]
   Evidence: PMID 3087344
   KEGG R00178; MetaNetX MNXR95455

2. spermidine synthase, EC 2.5.1.16
   putrescine + S-adenosylmethioninamine => 5'-S-methyl-5'-thioadenosine + H+ + spermidine  (cytoplasm)
   Genes: SPE3 [YPR069C]
   KEGG R01920; MetaNetX MNXR95860

3. deoxyhypusine synthase, cytosolic/mitochondrial, EC 2.5.1.46
   H2O [cytoplasm] + spermidine [cytoplasm] + ubiquinone-6 [mitochondrion] => 4-aminobutanal [cytoplasm] + trimethylenediamine [cytoplasm] + ubiquinol-6 [mitochondrion]
   Genes: DYS1 [YHR068W]
   MetaNetX MNXR136013

4. spermine synthase, EC 2.5.1.22
   S-adenosylmethioninamine + spermidine => 5'-S-methyl-5'-thioadenosine + H+ + spermine  (cytoplasm)
   Genes: SPE4 [YLR146C]
   KEGG R02869; MetaNetX MNXR96042

5. poylamine oxidase, EC 1.5.3.17
   H2O + oxygen + spermine => 3-aminopropanal + hydrogen peroxide + spermidine  (cytoplasm)
   Genes: FMS1 [YMR020W]
   Evidence: PMID 12670477
   KEGG R09076; MetaNetX MNXR103059

6. spermidine acetyltransferase
   acetyl-CoA + spermidine => coenzyme A + H+ + N(1)-acetylspermidine  (cytoplasm)
   MetaNetX MNXR104491

7. diamine transaminase
   acetyl-CoA + spermine => coenzyme A + H+ + N(1)-acetylspermine  (cytoplasm)
   Genes: PAA1 [YDR071C]
   MetaNetX MNXR97455

8. L-erythro-4-hydroxyglutamate:2-oxoglutarate aminotransferase, EC 2.6.1.1
   2-oxoglutarate + erythro-4-hydroxy-L-glutamic acid => 4-hydroxy-2-oxoglutarate + L-glutamate  (cytoplasm)
   Genes: AAT2 [YLR027C]
   KEGG R03266; MetaNetX MNXR97908

9. glutamate 5-kinase, EC 2.7.2.11
   ATP + L-glutamate => ADP + L-gamma-glutamyl phosphate  (cytoplasm)
   Genes: PRO1 [YDR300C]
   KEGG R00239; MetaNetX MNXR100277

10. glutamate-5-semialdehyde dehydrogenase, EC 1.2.1.41
   H+ + L-gamma-glutamyl phosphate + NADPH => L-glutamic 5-semialdehyde + NADP(+) + phosphate  (cytoplasm)
   Genes: PRO2 [YOR323C]
   KEGG R03313; MetaNetX MNXR99896

11. L-glutamate 5-semialdehyde dehydratase
   L-glutamic 5-semialdehyde <=> 1-pyrroline-5-carboxylate + H+ + H2O  (cytoplasm)
   KEGG R03314; MetaNetX MNXR99897

12. pyrroline-5-carboxylate reductase, EC 1.5.1.2
   1-pyrroline-5-carboxylate + 2 H+ + NADPH => L-proline + NADP(+)  (cytoplasm)
   Genes: PRO3 [YER023W]
   KEGG R01251; MetaNetX MNXR102302

13. L-erythro-4-hydroxyglutamate:2-oxoglutarate aminotransferase, EC 2.6.1.1
   2-oxoglutarate + erythro-4-hydroxy-L-glutamic acid => 4-hydroxy-2-oxoglutarate + L-glutamate  (peroxisome)
   Genes: AAT2 [YLR027C]
   KEGG R03266; MetaNetX MNXR97908

14. ornithine decarboxylase, EC 4.1.1.17
   H+ + ornithine => carbon dioxide + putrescine  (cytoplasm)
   Genes: SPE1 [YKL184W]
   KEGG R00670; MetaNetX MNXR102209

15. ornithine transaminase, EC 2.6.1.13
   2-oxoglutarate + ornithine => L-glutamate + L-glutamic 5-semialdehyde  (cytoplasm)
   Genes: CAR2 [YLR438W]
   KEGG R00667; MetaNetX MNXR102220

16. L-1-pyrroline-3-hydroxy-5-carboxylate spontaneous conversion to L-4-hydroxyglutamate semialdehyde
   1-pyrroline-3-hydroxy-5-carboxylic acid + H+ + H2O => L-4-hydroxyglutamic semialdehyde  (mitochondrion)

17. R07420
   N-phosphocreatine => phosphate + creatinine  (cytoplasm)
   KEGG R07420; MetaNetX MNXR111061
   Note: added after the Biolog update (PR #149); seed:rxn05129;N-phosphocreatine_P Source

18. ATP:L-arginine Nomega-phosphotransferase, EC 2.7.3.3
   ADP + H+ + N(omega)-phospho-L-arginine <=> ATP + L-arginine  (cytoplasm)
   KEGG R00554; MetaNetX MNXR95943
   Note: added after the Biolog update (PR #149); rhea:22940;N(omega)-phospho-L-arginine_P Source

19. L-hydroxyproline reductase (NADP), EC 1.5.1.2
   1-pyrroline-3-hydroxy-5-carboxylic acid + 2 H+ + NADPH => NADP(+) + trans-4-hydroxy-L-proline  (cytoplasm)
   Genes: PRO3 [YER023W]
   KEGG R03293; MetaNetX MNXR100699

20. trans-4-hydroxy-L-proline dehydrogenase, EC 1.5.1.2
   NAD + trans-4-hydroxy-L-proline <=> 1-pyrroline-3-hydroxy-5-carboxylic acid + 2 H+ + NADH  (cytoplasm)
   Genes: PRO3 [YER023W]
   KEGG R03291; MetaNetX MNXR100698
   Note: New rxns from databases curation (PR #304)

Subsystem: Arginine and proline metabolism